Pyrimidine metabolism in Dickeya dadantii (strain 3937)
Subsystem of Path2Models BMID000000141908, a genome-scale metabolic model of Dickeya dadantii (strain 3937). It holds 84 reactions and 95 genes.
The model assigns no subsystems; reactions are grouped by the KEGG pathway of their KEGG reaction, so a group may be only a fragment of its pathway. Arrows are two-way because the pipeline did not curate directions.

1. ATP:UMP phosphotransferase, EC 2.7.4.14, 2.7.4.22, 2.7.4.25, 2.7.4.4
   UDP + ADP ⇌ ATP + UMP(2-)  (intracellular)
   Genes: Dda3937_00881 or Dda3937_04066 or MetaCyc_GHFQ_1105_MONOMER or MetaCyc_GHFQ_2105_MONOMER
   KEGG R00158

2. UMP:diphosphate phospho-alpha-D-ribosyltransferase, EC 2.4.2.9
   uracil + 5-phosphoribosyl diphosphate ⇌ diphosphate(3-) + UMP(2-)  (intracellular)
   Genes: Dda3937_02514 or MetaCyc_GHFQ_1296_MONOMER
   KEGG R00966

3. Orotidine-5'-phosphate:diphosphate phospho-alpha-D-ribosyl-transferase, EC 2.4.2.10
   orotate + 5-phosphoribosyl diphosphate ⇌ diphosphate(3-) + orotidine 5'-phosphate(3-)  (intracellular)
   Genes: Dda3937_03258 or MetaCyc_GHFQ_3892_MONOMER or MetaCyc_GHFQ_4460_MONOMER
   KEGG R01870

4. orotidine-5'-phosphate carboxy-lyase (UMP-forming), EC 4.1.1.23
   H(+) + orotidine 5'-phosphate(3-) ⇌ CO(2) + UMP(2-)  (intracellular)
   Genes: Dda3937_04038 or MetaCyc_GHFQ_2716_MONOMER
   KEGG R00965

5. ATP:uridine 5'-phosphotransferase, EC 2.7.1.48
   H(+) + ADP + UMP(2-) ⇌ uridine + ATP  (intracellular)
   Genes: Dda3937_03933 or MetaCyc_GHFQ_1435_MONOMER
   KEGG R00964

6. UTP:uridine 5'-phosphotransferase, EC 2.7.1.48
   2 H(+) + UDP + UMP(2-) ⇌ UTP (3-) + uridine  (intracellular)
   Genes: Dda3937_03933
   KEGG R00967

7. GTP:uridine 5'-phosphotransferase, EC 2.7.1.48
   H(+) + uridine + GTP ⇌ H(+) + GDP(2-) + UMP(2-)  (intracellular)
   Genes: Dda3937_03933 or MetaCyc_GHFQ_1435_MONOMER
   KEGG R00968

8. GTP:cytidine 5'-phosphotransferase, EC 2.7.1.-, 2.7.1.48
   H(+) + cytidine + GTP ⇌ H(+) + GDP(2-) + CMP  (intracellular)
   Genes: Dda3937_03933
   KEGG R00517

9. ITP:uridine 5'-phosphotransferase, EC 2.7.1.48
   2 H(+) + UMP(2-) + IDP ⇌ uridine + ITP(3-)  (intracellular)
   Genes: Dda3937_03933
   KEGG R00970

10. ITP:cytidine 5'-phosphotransferase, EC 2.7.1.48
   2 H(+) + CMP + IDP ⇌ cytidine + ITP(3-)  (intracellular)
   Genes: Dda3937_03933
   KEGG R00962

11. ATP:cytidine 5'-phosphotransferase, EC 2.7.1.-, 2.7.1.48, 2.7.1.76
   H(+) + CMP + ADP ⇌ ATP + cytidine  (intracellular)
   Genes: Dda3937_03933
   KEGG R00513

12. UTP:cytidine 5'-phosphotransferase, EC 2.7.1.48
   2 H(+) + UDP + CMP ⇌ UTP (3-) + cytidine  (intracellular)
   Genes: Dda3937_03933
   KEGG R00516

13. dATP:cytidine 5'-phosphotransferase, EC 2.7.1.48
   H(+) + CMP + dADP ⇌ dATP + cytidine  (intracellular)
   Genes: Dda3937_03933
   KEGG R01548

14. dGTP:cytidine 5'-phosphotransferase, EC 2.7.1.48
   2 H(+) + CMP + dGDP ⇌ cytidine + dGTP(3-)  (intracellular)
   Genes: Dda3937_03933
   KEGG R02091

15. dTTP:cytidine 5'-phosphotransferase, EC 2.7.1.48
   2 H(+) + dTDP + CMP ⇌ cytidine + dTTP(3-)  (intracellular)
   Genes: Dda3937_03933
   KEGG R02096

16. dCTP:cytidine 5'-phosphotransferase, EC 2.7.1.48
   2 H(+) + CMP + dCDP ⇌ cytidine + dCTP(3-)  (intracellular)
   Genes: Dda3937_03933
   KEGG R02371

17. dUTP:cytidine 5'-phosphotransferase, EC 2.7.1.48
   2 H(+) + CMP + dUDP ⇌ cytidine + dUTP(3-)  (intracellular)
   Genes: Dda3937_03933
   KEGG R02372

18. Cytidine-5'-monophosphate phosphohydrolase, EC 3.1.3.1, 3.1.3.2, 3.1.3.5
   H2O + CMP ⇌ cytidine + phosphate  (intracellular)
   Genes: Dda3937_04026 or Dda3937_04493
   KEGG R00511

19. Cytidine aminohydrolase, EC 3.5.4.5
   H(+) + H2O + cytidine ⇌ NH4(+) + uridine  (intracellular)
   Genes: Dda3937_03742 or MetaCyc_GHFQ_1837_MONOMER
   KEGG R01878

20. CTP aminohydrolase, EC 3.5.4.13
   H(+) + H2O + CTP(3-) ⇌ UTP (3-) + NH4(+)  (intracellular)
   Genes: Dda3937_03932
   KEGG R00568

21. UTP:ammonia ligase (ADP-forming), EC 6.3.4.2
   2 H(+) + CTP(3-) + ADP + phosphate ⇌ UTP (3-) + NH4(+) + ATP  (intracellular)
   Genes: Dda3937_00197
   KEGG R00571

22. Cytosine aminohydrolase, EC 3.5.4.1
   H(+) + H2O + cytosine ⇌ NH4(+) + uracil  (intracellular)
   Genes: Dda3937_02604 or MetaCyc_GHFQ_3779_MONOMER
   KEGG R00974

23. dCTP aminohydrolase, EC 3.5.4.13, 3.5.4.14
   H(+) + H2O + dCTP(3-) ⇌ NH4(+) + dUTP(3-)  (intracellular)
   Genes: Dda3937_03932 or MetaCyc_GHFQ_1436_MONOMER
   KEGG R02325

24. dUTP:uridine 5'-phosphotransferase, EC 2.7.1.48
   2 H(+) + dUDP + UMP(2-) ⇌ uridine + dUTP(3-)  (intracellular)
   Genes: Dda3937_03933
   KEGG R02332

25. 2'-Deoxyuridine 5'-triphosphate:oxydized-thioredoxin 2'-oxidoreductase, EC 1.17.4.2
   thioredoxin disulfide + H2O + dUTP(3-) ⇌ UTP (3-) + thioredoxin  (intracellular)
   Genes: Dda3937_01273
   KEGG R02023

26. 2'-Deoxyuridine 5'-diphosphate:oxidized-thioredoxin 2'-oxidoreductase, EC 1.17.4.1
   thioredoxin + UDP ⇌ thioredoxin disulfide + H2O + dUDP  (intracellular)
   Genes: Dda3937_03976 or Dda3937_03977 or Dda3937_04164 or Dda3937_04165 or MetaCyc_GHFQ_1263_MONOMER or MetaCyc_GHFQ_1264_MONOMER or MetaCyc_GHFQ_3509_MONOMER or MetaCyc_GHFQ_3510_MONOMER
   KEGG R02018

27. ATP:dUDP phosphotransferase, EC 2.7.4.6
   H(+) + ATP + dUDP ⇌ dUTP(3-) + ADP  (intracellular)
   Genes: Dda3937_03701 or MetaCyc_GHFQ_3389_MONOMER
   KEGG R02331

28. dUTP nucleotidohydrolase, EC 3.6.1.19, 3.6.1.23
   H2O + dUTP(3-) ⇌ H(+) + diphosphate(3-) + dUMP  (intracellular)
   Genes: Dda3937_03260 or Dda3937_02597 or MetaCyc_GHFQ_4458_MONOMER
   KEGG R02100

29. ATP:dUMP phosphotransferase, EC 2.7.4.14, 2.7.4.22, 2.7.4.25, 2.7.4.4, 2.7.4.9, 2.7.4.-
   dUDP + ADP ⇌ dUMP + ATP  (intracellular)
   Genes: Dda3937_02249
   KEGG R02098

30. ATP:deoxyuridine 5'-phosphotransferase, EC 2.7.1.21, 2.7.1.76
   H(+) + dUMP + ADP ⇌ ATP + 2'-deoxyuridine  (intracellular)
   Genes: Dda3937_04057 or MetaCyc_GHFQ_2255_MONOMER
   KEGG R02099

31. Deoxycytidine aminohydrolase, EC 3.5.4.14, 3.5.4.5
   H(+) + H2O + 2'-deoxycytidine ⇌ NH4(+) + 2'-deoxyuridine  (intracellular)
   Genes: Dda3937_03742 or MetaCyc_GHFQ_1837_MONOMER
   KEGG R02485

32. deoxyuridine:orthophosphate 2-deoxy-D-ribosyltransferase, EC 2.4.2.1, 2.4.2.2, 2.4.2.23, 2.4.2.4
   2'-deoxyuridine + phosphate ⇌ uracil + 2-deoxy-alpha-D-ribose 1-phosphate(2-)  (intracellular)
   Genes: Dda3937_02325 or Dda3937_02327 or MetaCyc_GHFQ_668_MONOMER
   KEGG R02484

33. thymidine:phosphate deoxy-alpha-D-ribosyltransferase, EC 2.4.2.2, 2.4.2.4
   thymidine + phosphate ⇌ thymine + 2-deoxy-alpha-D-ribose 1-phosphate(2-)  (intracellular)
   Genes: Dda3937_02327 or MetaCyc_GHFQ_668_MONOMER
   KEGG R01570

34. 5-Methylcytosine aminohydrolase, EC 3.5.4.1
   H(+) + H2O + 5-methylcytosine ⇌ NH4(+) + thymine  (intracellular)
   Genes: Dda3937_02604
   KEGG R01411

35. R09983, EC 3.5.1.-
   H(+) + H2O + (Z)-3-aminoacrylate ⇌ NH4(+) + 3-oxopropanoate  (intracellular)
   KEGG R09983

36. 3-hydroxypropionate:NADP+ oxidoreductase, EC 1.1.1.-, 1.1.1.298
   H(+) + 3-oxopropanoate + NADPH ⇌ NADP(+) + 3-hydroxypropanoate  (intracellular)
   Genes: Dda3937_04134 or MetaCyc_GHFQ_2325_MONOMER
   KEGG R09289

37. NADPH:oxidized-thioredoxin oxidoreductase, EC 1.6.4.5, 1.8.1.9
   H(+) + thioredoxin disulfide + NADPH ⇌ thioredoxin + NADP(+)  (intracellular)
   Genes: Dda3937_03631 or MetaCyc_GHFQ_2085_MONOMER or MetaCyc_GHFQ_3371_MONOMER
   KEGG R02016

38. 2'-Deoxyuridine 5'-triphosphate:oxydized-thioredoxin 2'-oxidoreductase, EC 1.17.4.2
   thioredoxin + CTP(3-) ⇌ thioredoxin disulfide + H2O + dCTP(3-)  (intracellular)
   Genes: Dda3937_01273
   KEGG R02022

39. dCTP:uridine 5'-phosphotransferase, EC 2.7.1.48
   2 H(+) + dCDP + UMP(2-) ⇌ uridine + dCTP(3-)  (intracellular)
   Genes: Dda3937_03933
   KEGG R02327

40. ATP:dCDP phosphotransferase, EC 2.7.4.6
   H(+) + ATP + dCDP ⇌ dCTP(3-) + ADP  (intracellular)
   Genes: Dda3937_03701 or MetaCyc_GHFQ_3389_MONOMER
   KEGG R02326

41. Deoxycytidine triphosphate:DNA deoxynucleotidyltransferase (DNA-directed), EC 2.7.7.7
   diphosphate(3-) + DNA ⇌ dCTP(3-) + DNA  (intracellular)
   Genes: Dda3937_01059 or Dda3937_01112 or Dda3937_01297 or Dda3937_01891 or Dda3937_02250 or Dda3937_02318 or Dda3937_02479 or Dda3937_03291 or Dda3937_03567 or Dda3937_03975
   KEGG R00377

42. deoxythymidine triphosphate:DNA deoxynucleotidyltransferase (DNA-directed), EC 2.7.7.7
   diphosphate(3-) + DNA ⇌ dTTP(3-) + DNA  (intracellular)
   Genes: Dda3937_01059 or Dda3937_01112 or Dda3937_01297 or Dda3937_01891 or Dda3937_02250 or Dda3937_02318 or Dda3937_02479 or Dda3937_03291 or Dda3937_03567 or Dda3937_03975
   KEGG R00378

43. dTTP:uridine 5'-phosphotransferase, EC 2.7.1.48
   2 H(+) + dTDP + UMP(2-) ⇌ uridine + dTTP(3-)  (intracellular)
   Genes: Dda3937_03933
   KEGG R02097

44. ATP:dTDP phosphotransferase, EC 2.7.4.6
   H(+) + dTDP + ATP ⇌ dTTP(3-) + ADP  (intracellular)
   Genes: Dda3937_03701 or MetaCyc_GHFQ_3389_MONOMER
   KEGG R02093

45. dATP:uridine 5'-phosphotransferase, EC 2.7.1.48
   H(+) + dADP + UMP(2-) ⇌ dATP + uridine  (intracellular)
   Genes: Dda3937_03933
   KEGG R01549

46. dGTP:uridine 5'-phosphotransferase, EC 2.7.1.48
   2 H(+) + dGDP + UMP(2-) ⇌ uridine + dGTP(3-)  (intracellular)
   Genes: Dda3937_03933
   KEGG R01880

47. Uridine 5'-monophosphate phosphohydrolase, EC 3.1.3.1, 3.1.3.2, 3.1.3.25, 3.1.3.31, 3.1.3.5, 3.1.4.16
   H2O + UMP(2-) ⇌ uridine + phosphate  (intracellular)
   Genes: Dda3937_04026 or Dda3937_04493
   KEGG R00963

48. Uridine:phosphate alpha-D-ribosyltransferase, EC 2.4.2.2, 2.4.2.3
   uridine + phosphate ⇌ uracil + alpha-D-ribose 1-phosphate(2-)  (intracellular)
   Genes: Dda3937_02055 or MetaCyc_GHFQ_4427_MONOMER
   KEGG R01876

49. uracil hydro-lyase (adding D-ribose 5-phosphate;pseudouridine-5'-phosphate-forming), EC 3.2.-.-, 4.2.1.70
   H2O + pseudouridine 5'-phosphate(2-) ⇌ uracil + D-ribose 5-phosphate  (intracellular)
   Genes: Dda3937_00974 or MetaCyc_GHFQ_655_MONOMER or MetaCyc_GHFQ_1096_MONOMER or MetaCyc_GHFQ_1986_MONOMER or MetaCyc_GHFQ_2286_MONOMER or MetaCyc_GHFQ_2855_MONOMER or MetaCyc_GHFQ_3165_MONOMER or MetaCyc_GHFQ_3525_MONOMER or MetaCyc_GHFQ_3980_MONOMER
   KEGG R01055

50. uracil,FMNH2:oxygen oxidoreductase (uracil hydroxylating, ring-opening), EC 1.14.99.46
   H(+) + (Z)-3-ureidoacrylate peracid + flavin mononucleotide ⇌ uracil + FMNH2 + dioxygen  (intracellular)
   KEGG R09936

51. 2'-Deoxycytidine diphosphate:oxidized-thioredoxin 2'-oxidoreductase, EC 1.17.4.1
   thioredoxin + CDP ⇌ thioredoxin disulfide + H2O + dCDP  (intracellular)
   Genes: Dda3937_03976 or Dda3937_03977 or Dda3937_04164 or Dda3937_04165
   KEGG R02024

52. ATP:dCMP phosphotransferase, EC 2.7.4.14, 2.7.4.25, 2.7.4.-
   dCDP + ADP ⇌ dCMP(2-) + ATP  (intracellular)
   Genes: Dda3937_04066 or MetaCyc_GHFQ_2105_MONOMER
   KEGG R01665

53. 2'-Deoxycytidine 5'-monophosphate phosphohydrolase, EC 3.1.3.-, 3.1.3.5
   H2O + dCMP(2-) ⇌ 2'-deoxycytidine + phosphate  (intracellular)
   Genes: Dda3937_04026 or Dda3937_04493
   KEGG R01664

54. dCDP nucleotidohydrolase, EC 3.6.1.12, 3.6.1.15, 3.6.1.19, 3.6.1.6, 3.6.1.9
   H2O + dCDP ⇌ H(+) + dCMP(2-) + phosphate  (intracellular)
   Genes: Dda3937_04066
   KEGG R01667

55. 5,10-Methylenetetrahydrofolate:dUMP C-methyltransferase, EC 2.1.1.45
   (6R)-5,10-methylenetetrahydrofolate + dUMP ⇌ dTMP + dihydrofolate(2-)  (intracellular)
   Genes: Dda3937_00851 or MetaCyc_GHFQ_1069_MONOMER
   KEGG R02101

56. ATP:dTMP phosphotransferase, EC 2.7.4.12, 2.7.4.9
   dTDP + ADP ⇌ dTMP + ATP  (intracellular)
   Genes: Dda3937_02249 or MetaCyc_GHFQ_2843_MONOMER or MetaCyc_GHFQ_3346_MONOMER
   KEGG R02094

57. Thymidylate 5'-phosphohydrolase, EC 3.1.3.35, 3.1.3.5
   H2O + dTMP ⇌ thymidine + phosphate  (intracellular)
   Genes: Dda3937_04026 or Dda3937_04493
   KEGG R01569

58. ATP:thymidine 5'-phosphotransferase, EC 2.7.1.21
   H(+) + dTMP + ADP ⇌ ATP + thymidine  (intracellular)
   Genes: Dda3937_04057 or MetaCyc_GHFQ_2255_MONOMER
   KEGG R01567

59. UTP:RNA uridylyltransferase, EC 2.7.7.48, 2.7.7.52, 2.7.7.6
   diphosphate(3-) + A 3'-phosphopolynucleotide ⇌ UTP (3-) + A 3'-phosphopolynucleotide  (intracellular)
   Genes: Dda3937_00220 or Dda3937_00221 or Dda3937_01128 or Dda3937_01515
   KEGG R00443

60. polyribonucleotide:phosphate uridylyltransferase, EC 2.7.7.8
   UDP + A 3'-phosphopolynucleotide ⇌ A 3'-phosphopolynucleotide + phosphate  (intracellular)
   Genes: Dda3937_02337
   KEGG R00438

61. CTP:RNA cytidylyltransferase (DNA-directed), EC 2.7.7.48, 2.7.7.6
   A 3'-phosphopolynucleotide + CTP(3-) ⇌ diphosphate(3-) + A 3'-phosphopolynucleotide  (intracellular)
   Genes: Dda3937_00220 or Dda3937_00221 or Dda3937_01128 or Dda3937_01515
   KEGG R00442

62. polyribonucleotide:phosphate cytidylyltransferase, EC 2.7.7.8
   CDP + A 3'-phosphopolynucleotide ⇌ A 3'-phosphopolynucleotide + phosphate  (intracellular)
   Genes: Dda3937_02337
   KEGG R00440

63. Uridine triphosphate pyrophosphohydrolase, EC 3.1.3.31, 3.1.4.1, 3.6.1.19, 3.6.1.23, 3.6.1.8, 3.6.1.9
   H(+) + diphosphate(3-) + UMP(2-) ⇌ UTP (3-) + H2O  (intracellular)
   Genes: Dda3937_00196 or Dda3937_02597
   KEGG R00662

64. ATP:UDP phosphotransferase, EC 2.7.4.6
   H(+) + UDP + ATP ⇌ UTP (3-) + ADP  (intracellular)
   Genes: Dda3937_03701
   KEGG R00156

65. UTP:L-glutamine amido-ligase (ADP-forming), EC 6.3.4.2
   2 H(+) + CTP(3-) + ADP + L-glutamate + phosphate ⇌ UTP (3-) + H2O + ATP + L-glutamine zwitterion  (intracellular)
   Genes: Dda3937_00197 or MetaCyc_GHFQ_267_MONOMER or MetaCyc_GHFQ_3718_MONOMER
   KEGG R00573

66. hydrogen-carbonate:L-glutamine amido-ligase (ADP-forming, carbamate-phosphorylating), EC 6.3.5.5
   H2O + 2 ATP + L-glutamine zwitterion + bicarbonate ⇌ 2 H(+) + carbamoyl phosphate(2-) + 2 ADP + L-glutamate + phosphate  (intracellular)
   Genes: Dda3937_01389 or Dda3937_01390 or MetaCyc_GHFQ_2895_MONOMER or MetaCyc_GHFQ_3994_MONOMER or MetaCyc_GHFQ_3995_MONOMER or MetaCyc_GHFQ_4600_MONOMER
   KEGG R00575

67. carbamoyl-phosphate:L-aspartate carbamoyltransferase, EC 2.1.3.2
   H(+) + N-carbamoyl-L-aspartate(2-) + phosphate ⇌ carbamoyl phosphate(2-) + L-aspartate(1-)  (intracellular)
   Genes: Dda3937_01283 or Dda3937_01284 or MetaCyc_GHFQ_403_MONOMER or MetaCyc_GHFQ_404_MONOMER
   KEGG R01397

68. UTP phosphohydrolase, EC 3.1.3.31, 3.1.3.8, 3.6.1.15, 3.6.1.28, 3.6.1.3, 3.6.1.39, 3.6.1.5, 3.6.1.6, 3.6.1.9, 3.6.3.44, 3.6.4.1, 3.6.4.12, 3.6.4.13, 3.6.4.2, 3.6.4.8, 3.6.4.9
   H(+) + H(+) + UDP + phosphate ⇌ UTP (3-) + H2O  (intracellular)
   Genes: MetaCyc_GHFQ_3786_MONOMER
   KEGG R00159

69. CTP diphosphohydrolase (diphosphate-forming), EC 3.6.1.-, 3.6.1.19, 3.6.1.8
   H2O + CTP(3-) ⇌ H(+) + diphosphate(3-) + CMP  (intracellular)
   Genes: Dda3937_00196
   KEGG R00515

70. UDP-glucose glucophosphohydrolase, EC 3.6.1.45, 3.6.1.8, 3.6.1.9
   H2O + UDP-D-glucose(2-) ⇌ 2 H(+) + UMP(2-) + alpha-D-glucose 1-phosphate(2-)  (intracellular)
   Genes: Dda3937_00196
   KEGG R00287

71. UDP phosphohydrolase, EC 3.1.3.31, 3.6.1.15, 3.6.1.22, 3.6.1.42, 3.6.1.5, 3.6.1.6, 3.6.1.9, 3.6.4.9
   UDP + H2O ⇌ H(+) + UMP(2-) + phosphate  (intracellular)
   KEGG R00155

72. (S)-dihydroorotate:fumarate oxidoreductase, EC 1.3.98.1
   orotate + succinate(2-) ⇌ (S)-dihydroorotate + fumarate(2-)  (intracellular)
   Genes: Dda3937_03514
   KEGG R01867

73. (S)-dihydroorotate amidohydrolase, EC 3.5.2.3
   H2O + (S)-dihydroorotate ⇌ H(+) + N-carbamoyl-L-aspartate(2-)  (intracellular)
   Genes: Dda3937_03554 or MetaCyc_GHFQ_2859_MONOMER
   KEGG R01993

74. (S)-dihydroorotate:quinone oxidoreductase, EC 1.3.5.2
   orotate + a quinol ⇌ a quinone + (S)-dihydroorotate  (intracellular)
   Genes: Dda3937_03514
   KEGG R01868

75. (S)-dihydroorotate:NAD+ oxidoreductase, EC 1.3.1.14, 1.3.3.2, 1.3.99.11
   H(+) + NADH(2-) + orotate ⇌ (S)-dihydroorotate + NAD(+)  (intracellular)
   Genes: Dda3937_03514
   KEGG R01869

76. R09981
   H2O + (Z)-3-ureidoacrylate + NAD(+) ⇌ NADH(2-) + (Z)-3-ureidoacrylate peracid  (intracellular)
   KEGG R09981

77. (Z)-3-ureidoacrylate-peracid amidohydrolase, EC 3.5.1.-, 3.5.1.110
   H2O + (Z)-3-ureidoacrylate peracid ⇌ H(+) + (Z)-3-aminoperacrylic acid + carbamate  (intracellular)
   KEGG R09947

78. 2',3'-Cyclic UMP 3'-nucleotidohydrolase, EC 3.1.4.16
   H2O + 2',3'-cyclic UMP ⇌ H(+) + 3'-UMP  (intracellular)
   Genes: Dda3937_00160
   KEGG R03538

79. 2',3'-Cyclic CMP 3'-nucleotidohydrolase, EC 3.1.4.16
   H2O + 2',3'-cyclic CMP ⇌ H(+) + 3'-CMP  (intracellular)
   Genes: Dda3937_00160
   KEGG R03929

80. ATP:pseudouridine 5'-phosphotransferase, EC 2.7.1.83
   H(+) + pseudouridine 5'-phosphate(2-) + ADP ⇌ ATP + pseudouridine  (intracellular)
   KEGG R03315

81. ATP:CDP phosphotransferase, EC 2.7.4.3, 2.7.4.6
   H(+) + CDP + ATP ⇌ CTP(3-) + ADP  (intracellular)
   Genes: Dda3937_03701 or MetaCyc_GHFQ_3389_MONOMER
   KEGG R00570

82. CTP phosphohydrolase, EC 3.1.3.2, 3.1.3.8, 3.1.4.16, 3.1.4.37, 3.6.1.15, 3.6.1.28, 3.6.1.3, 3.6.1.5, 3.6.1.6, 3.6.1.9, 3.6.3.44, 3.6.4.1, 3.6.4.12, 3.6.4.13, 3.6.4.2, 3.6.4.8, 3.6.4.9
   H2O + CTP(3-) ⇌ H(+) + CDP + phosphate  (intracellular)
   Genes: MetaCyc_GHFQ_3786_MONOMER
   KEGG R00569

83. ATP:CMP phosphotransferase, EC 2.7.4.14, 2.7.4.25, 2.7.4.3
   CDP + ADP ⇌ ATP + CMP  (intracellular)
   Genes: Dda3937_04066 or MetaCyc_GHFQ_2105_MONOMER
   KEGG R00512

84. CDP phosphohydrolase, EC 3.1.3.2, 3.1.3.31, 3.1.4.16, 3.1.4.37, 3.6.1.15, 3.6.1.5, 3.6.1.6, 3.6.1.9, 3.6.4.9
   H2O + CDP ⇌ H(+) + CMP + phosphate  (intracellular)
   KEGG R00514

Genes: Dda3937_03976, Dda3937_03977, Dda3937_04164, Dda3937_04165, MetaCyc_GHFQ_1263_MONOMER, MetaCyc_GHFQ_1264_MONOMER, MetaCyc_GHFQ_3509_MONOMER, MetaCyc_GHFQ_3510_MONOMER, Dda3937_00881, Dda3937_04066, MetaCyc_GHFQ_1105_MONOMER, MetaCyc_GHFQ_2105_MONOMER, Dda3937_01389, Dda3937_01390, MetaCyc_GHFQ_2895_MONOMER, MetaCyc_GHFQ_3994_MONOMER, MetaCyc_GHFQ_3995_MONOMER, MetaCyc_GHFQ_4600_MONOMER, Dda3937_01283, Dda3937_01284, MetaCyc_GHFQ_403_MONOMER, MetaCyc_GHFQ_404_MONOMER, Dda3937_03554, MetaCyc_GHFQ_2859_MONOMER, Dda3937_03514, Dda3937_03258, MetaCyc_GHFQ_3892_MONOMER, MetaCyc_GHFQ_4460_MONOMER, Dda3937_02337, Dda3937_00220, Dda3937_00221, Dda3937_01128, Dda3937_01515, Dda3937_03701, Dda3937_03932, Dda3937_00197, MetaCyc_GHFQ_267_MONOMER, MetaCyc_GHFQ_3718_MONOMER, Dda3937_02514, MetaCyc_GHFQ_1296_MONOMER, Dda3937_03933, MetaCyc_GHFQ_1435_MONOMER, Dda3937_04026, Dda3937_04493, Dda3937_02055, MetaCyc_GHFQ_4427_MONOMER, MetaCyc_GHFQ_3389_MONOMER, Dda3937_03742, MetaCyc_GHFQ_1837_MONOMER, Dda3937_02604, MetaCyc_GHFQ_3779_MONOMER, Dda3937_03631, MetaCyc_GHFQ_2085_MONOMER, MetaCyc_GHFQ_3371_MONOMER, Dda3937_01273, MetaCyc_GHFQ_1436_MONOMER, Dda3937_01059, Dda3937_01112, Dda3937_01297, Dda3937_01891, Dda3937_02250, Dda3937_02318, Dda3937_02479, Dda3937_03291, Dda3937_03567, Dda3937_03975, Dda3937_03260, Dda3937_02597, MetaCyc_GHFQ_4458_MONOMER, Dda3937_02249, Dda3937_04057, MetaCyc_GHFQ_2255_MONOMER, Dda3937_02325, Dda3937_02327, MetaCyc_GHFQ_668_MONOMER, Dda3937_00851, MetaCyc_GHFQ_1069_MONOMER, MetaCyc_GHFQ_2843_MONOMER, MetaCyc_GHFQ_3346_MONOMER, Dda3937_04038, MetaCyc_GHFQ_2716_MONOMER, Dda3937_00196, Dda3937_00160, Dda3937_04134, MetaCyc_GHFQ_2325_MONOMER, Dda3937_00974, MetaCyc_GHFQ_655_MONOMER, MetaCyc_GHFQ_1096_MONOMER, MetaCyc_GHFQ_1986_MONOMER, MetaCyc_GHFQ_2286_MONOMER, MetaCyc_GHFQ_2855_MONOMER, MetaCyc_GHFQ_3165_MONOMER, MetaCyc_GHFQ_3525_MONOMER, MetaCyc_GHFQ_3980_MONOMER, MetaCyc_GHFQ_3786_MONOMER